One subsystem of AGORA2 Campylobacter coli LMG 9860, a genome-scale metabolic model of Campylobacter coli LMG 9860, version 2.01: 7 reactions and 9 genes.

reaction | equation | compartment | EC | gene rule | PMID
arabinose-5-phosphate isomerase | D-ribulose 5-phosphate(2-) ⇌ D-Arabinose 5-phosphate | cytosol | 5.3.1.13 | CCO88_RS00905 | -
altronate hydrolase | D-Altronate → 2-Dehydro-3-deoxy-D-gluconate + H2O | cytosol | 4.2.1.7 | WP_002806554.1 or FOC43_RS05020 | -
2-dehydro-3-deoxygluconokinase | 2-Dehydro-3-deoxy-D-gluconate + ATP → 2-Dehydro-3-deoxy-D-gluconate 6-phosphate + ADP + H+ | cytosol | 2.7.1.178, 2.7.1.45 | CCO88_RS02030 | -
D ribose aldose ketose isomerase | D-ribose ⇌ D-ribulose | cytosol | - | CCO88_RS05750 | -
D-Galactono-1,4-lactone hydroxyacylhydrolase | gamma-D-Galactonolactone + H2O ⇌ D-Galactonate + H+ | cytosol | - | pth | -
L-ribulose-5-phosphate 3-epimerase | L-Ribulose 5-phosphate ⇌ L-Xylulose 5-phosphate | cytosol | 5.1.3.22, 5.-.-.- | 887308.3.988_38.peg | -
xylose isomerase | aldehydo-D-xylose ⇌ D-xylulose | cytosol | 5.3.1.5 | WP_002784137.1 or CCO88_RS03255 | -

Subsystem: Pentose and glucuronate interconversions